Model Exported from COBRA Toolbox (emilpaulitz/PCM): porphyrin and chlorophyll metabolism
Organism: an organism or community that the file does not name
29 reactions and 28 genes.

1. chlorophyllide-a:NADP+ oxidoreductase, EC 1.3.1.75
   NADPH + Divinyl chlorophyllide a <-> NADP+ + H+, proton + Chlorophyllide a  (chloroplast)
   Genes: ATShahdara_5G26270

2. Chlorophyllide-a:NADP+ 7,8-oxidoreductase, EC 1.3.1.33
   NADP+ + Chlorophyllide a <-> NADPH + H+, proton + Protochlorophyllide  (chloroplast)
   Genes: ATShahdara_4G34380 or ATShahdara_5G53010

3. L-glutamate-semialdehyde: NADP+ oxidoreductase(L-glutamyl-tRNA(Glu)-forming), EC 1.2.1.70
   NADPH + H+, proton + L-Glutamyl-tRNA(Glu) <-> NADP+ + tRNA(Glu) + S-4-Amino-5-oxopentanoate  (chloroplast)

4. (S)-4-Amino-5-oxopentanoate 4,5-aminomutase, EC 5.4.3.8
   S-4-Amino-5-oxopentanoate -> 5-Aminolevulinate  (chloroplast)
   Genes: ATShahdara_3G44640 or ATShahdara_5G62030

5. porphobilinogen synthase, EC 4.2.1.24
   2 5-Aminolevulinate -> 2 H2O, water + H+, proton + Porphobilinogen  (chloroplast)
   Genes: ATShahdara_1G62290

6. uroporphyrinogen I synthetase d0, EC 2.5.1.61
   H2O, water + 4 Porphobilinogen -> 4 Ammonia + Hydroxymethylbilane  (chloroplast)
   Genes: ATShahdara_5G16960

7. URO-synthase_d0, EC 4.2.1.75
   Hydroxymethylbilane <-> H2O, water + Uroporphyrinogen_III  (chloroplast)
   Genes: ATShahdara_2G25230

8. Mg-protoporphyrin IX magnesio-lyase d0, EC 6.6.1.1
   H2O, water + Adenosine 5-triphosphate + Magnesium_cation + Protoporphyrin <-> Adenosine 5-diphosphate + Orthophosphate + 3 H+, proton + Magnesium_protoporphyrin  (chloroplast)
   Genes: (ATShahdara_1G17260 and ATShahdara_4G25690 and ATShahdara_5G21450) or (ATShahdara_1G17260 and ATShahdara_5G21450 and ATShahdara_5G45060)

9. chlorophyllide-a:NADP+ 7,8-oxidoreductase, EC 1.3.1.33
   NADP+ + Divinyl chlorophyllide a <-> NADPH + 3 H+, proton + Divinylprotochlorophyllide  (chloroplast)
   Genes: ATShahdara_4G34380 or ATShahdara_5G53010

10. chlorophyllide-a:NADP+ oxidoreductase, EC 1.3.1.75
   NADPH + H+, proton + Divinylprotochlorophyllide -> NADP+ + Protochlorophyllide  (chloroplast)
   Genes: ATShahdara_5G26270

11. chlorophyllide-a,NADPH:oxygen 7(1)-oxidoreductase (hydroxylating), EC 1.14.13.122
   NADPH + O2, oxygen + H+, proton + Chlorophyllide a -> H2O, water + NADP+ + 7(1)-Hydroxychlorophyllide_a  (chloroplast)
   Genes: ATShahdara_1G42690

12. Fe(II):oxygen oxidoreductase;, EC 1.16.3.1
   O2, oxygen + 4 H+, proton + 4 Fe2+ <-> 2 H2O, water + 4 Fe3+  (chloroplast)
   Genes: At2g40300 or At3g11050 or At3g56090 or At5g01600

13. 7(1)-hydroxychlorophyllide-a,NADPH:oxygen 7(1)-oxidoreductase, EC 1.14.13.122
   NADPH + O2, oxygen + H+, proton + 7(1)-Hydroxychlorophyllide_a -> 2 H2O, water + NADP+ + Chlorophyllide_b  (chloroplast)
   Genes: ATShahdara_1G42690

14. chlorophyll synthase, EC 2.5.1.62
   2 H+, proton + [PR010401] Phytyl_diphosphate + Chlorophyllide_b <-> Diphosphate, Pyrophosphate + [PR010401] Chlorophyll_b  (chloroplast)
   Genes: ATShahdara_3G47590

15. chlorophyll synthase, EC 2.5.1.62
   H+, proton + Chlorophyllide a + [PR010401] Phytyl_diphosphate <-> Diphosphate, Pyrophosphate + [PR010401] Chlorophyll_a  (chloroplast)
   Genes: ATShahdara_3G47590

16. chlorophyllide b reductase d0, EC 1.1.1.294
   NAD+ + 7(1)-Hydroxychlorophyll_a <-> NADH + [PR010401] Chlorophyll_b  (chloroplast)
   Genes: ATShahdara_5G13670

17. chlorophyllide b reductase d0, EC 1.1.1.294
   NADP+ + 7(1)-Hydroxychlorophyll_a <-> NADPH + [PR010401] Chlorophyll_b  (chloroplast)
   Genes: ATShahdara_5G13670

18. chlorophyllide b reductase d0, EC 1.1.1.294
   NAD+ + 7(1)-Hydroxychlorophyllide_a <-> NADH + H+, proton + Chlorophyllide_b  (chloroplast)
   Genes: ATShahdara_5G13670

19. chlorophyllide-a oxygenase, EC 1.14.13.122
   2 NADPH + 2 O2, oxygen + 2 H+, proton + Chlorophyllide a -> 3 H2O, water + 2 NADP+ + Chlorophyllide_b  (chloroplast)
   Genes: ATShahdara_1G42690

20. chlorophyllide b reductase d0, EC 1.1.1.294
   NADP+ + 7(1)-Hydroxychlorophyllide_a <-> NADPH + H+, proton + Chlorophyllide_b  (chloroplast)
   Genes: ATShahdara_5G13670

21. uroporphyrinogen III decarboxylase d0, EC 4.1.1.37
   4 H+, proton + Uroporphyrinogen_III -> 4 CO2, carbon dioxide + Coproporphyrinogen_III  (chloroplast)
   Genes: ATShahdara_2G38560 or ATShahdara_3G18640

22. coproporphyrinogen III oxidase d0, EC 1.3.3.3
   O2, oxygen + 2 H+, proton + Coproporphyrinogen_III -> 2 H2O, water + 2 CO2, carbon dioxide + Protoporphyrinogen_IX  (chloroplast)
   Genes: ATShahdara_1G12360 or ATShahdara_4G13440

23. protoporphyrinogen-IX:oxygen oxidoreductase, EC 1.3.3.4
   3 O2, oxygen + Protoporphyrinogen_IX -> 3 Hydrogen peroxide + Protoporphyrin  (chloroplast)
   Genes: ATShahdara_4G11820

24. protoheme ferro-lyase (protoporphyrin-forming), EC 4.98.1.1
   Protoporphyrin + Fe2+ <-> 2 H+, proton + Heme  (chloroplast)
   Genes: At2g30390 or At5g26030

25. magnesium-protoporphyrin IX monomethyl ester (oxidative) cyclase, EC 1.14.13.81
   NADPH + O2, oxygen + H+, proton + Magnesium protoporphyrin monomethyl ester -> H2O, water + NADP+ + 13(1)-Hydroxy-magnesium-protoporphyrin IX 13-monomethyl ester  (chloroplast)
   Genes: ATShahdara_3G52560

26. magnesium-protoporphyrin IX monomethyl ester (oxidative) cyclase, EC 1.14.13.81
   NADPH + O2, oxygen + H+, proton + 13(1)-Hydroxy-magnesium-protoporphyrin IX 13-monomethyl ester -> 2 H2O, water + NADP+ + 13(1)-Oxo-magnesium-protoporphyrin IX 13-monomethyl ester  (chloroplast)
   Genes: ATShahdara_3G52560

27. magnesium-protoporphyrin IX monomethyl ester (oxidative) cyclase, EC 1.14.13.81
   NADPH + O2, oxygen + 13(1)-Oxo-magnesium-protoporphyrin IX 13-monomethyl ester -> 2 H2O, water + NADP+ + Divinylprotochlorophyllide  (chloroplast)
   Genes: ATShahdara_3G52560

28. S-adenosyl-L-methionine:magnesium-protoporphyrin-IX O-methyltransferase, EC 2.1.1.11
   S-Adenosylmethionine + Magnesium_protoporphyrin <-> Adenosylhomocysteine + Magnesium protoporphyrin monomethyl ester  (chloroplast)
   Genes: ATShahdara_4G31980

29. glutamate-tRNA synthetase, EC 6.1.1.17
   Adenosine 5-triphosphate + Glutamate + tRNA(Glu) -> Diphosphate, Pyrophosphate + Adenosine 5-monophosphate + L-Glutamyl-tRNA(Glu)  (chloroplast)